Xylene degradation in Flavobacterium branchiophilum (strain FL-15)
Subsystem of Path2Models BMID000000141717, a genome-scale metabolic model of Flavobacterium branchiophilum (strain FL-15). It holds 3 reactions and 1 gene.
The model assigns no subsystems; reactions are grouped by the KEGG pathway of their KEGG reaction, so a group may be only a fragment of its pathway. Arrows are two-way because the pipeline did not curate directions.

1. acetaldehyde:NAD+ oxidoreductase (CoA-acetylating) (MNXR353_i), EC 1.2.1.10
   H(+) + NADH(2-) + acetyl-CoA(4-) <=> CoA + acetaldehyde + NAD(+)  (intracellular)
   Genes: MetaCyc_GHGD_1066_MONOMER

2. R05297 (MNXR55808_i), EC 4.2.1.132, 4.2.1.80
   2-Hydroxy-cis-hex-2,4-dienoate + H2O <=> 4-hydroxy-2-oxohexanoate  (intracellular)

3. R05298 (MNXR2998_i), EC 4.1.3.-, 4.1.3.39
   pyruvate + propanal <=> 4-hydroxy-2-oxohexanoate  (intracellular)